modelKMX_Amylase (edkerk/pcSecYeastSpecies): Transport (part 52 of 102)
Organism: an organism or community that the file does not name
21476 reactions and 269 genes.
The model file names no subsystems; reactions are grouped by the subsystem or pathway that their identifiers have in BiGG, VMH, KEGG or MetaCyc, so a group may be only a fragment of its pathway.

- KLMA_30073_folding [cell envelope] => r 1319 19 fwd complex [cytoplasm]. r_1319_19_fwd_complex_formation, no gene assigned.
- KLMA_30073_folding [cell envelope] => r 1319 19 rvs complex [cytoplasm]. r_1319_19_rvs_complex_formation, no gene assigned.
- KLMA_30073_folding [cell envelope] => r 1327 19 complex [cytoplasm]. r_1327_19_complex_formation, no gene assigned.
- KLMA_30073_folding [cell envelope] => r 1330 19 complex [cytoplasm]. r_1330_19_complex_formation, no gene assigned.
- KLMA_30073_folding [cell envelope] => r 1332 14 complex [cytoplasm]. r_1332_14_complex_formation, no gene assigned.
- KLMA_30073_folding [cell envelope] => r 1340 10 complex [cytoplasm]. r_1340_10_complex_formation, no gene assigned.
- KLMA_30073_folding [cell envelope] => r 1342 19 complex [cytoplasm]. r_1342_19_complex_formation, no gene assigned.
- KLMA_30073_folding [cell envelope] => r 1354 19 complex [cytoplasm]. r_1354_19_complex_formation, no gene assigned.
- KLMA_30073_folding [cell envelope] => r 1356 17 complex [cytoplasm]. r_1356_17_complex_formation, no gene assigned.
- KLMA_30073_folding [cell envelope] => r 1357 20 complex [cytoplasm]. r_1357_20_complex_formation, no gene assigned.
- KLMA_30073_folding [cell envelope] => r 1361 19 complex [cytoplasm]. r_1361_19_complex_formation, no gene assigned.
- KLMA_30073_folding [cell envelope] => r 1363 20 complex [cytoplasm]. r_1363_20_complex_formation, no gene assigned.
- KLMA_30073_folding [cell envelope] => r 1365 19 complex [cytoplasm]. r_1365_19_complex_formation, no gene assigned.
- KLMA_30073_folding [cell envelope] => r 1367 20 complex [cytoplasm]. r_1367_20_complex_formation, no gene assigned.
- KLMA_30073_folding [cell envelope] => r 1368 18 complex [cytoplasm]. r_1368_18_complex_formation, no gene assigned.
- KLMA_30073_folding [cell envelope] => r 1369 19 complex [cytoplasm]. r_1369_19_complex_formation, no gene assigned.
- KLMA_30073_folding [cell envelope] => r 1370 10 complex [cytoplasm]. r_1370_10_complex_formation, no gene assigned.
- KLMA_30073_folding [cell envelope] => r 1371 19 complex [cytoplasm]. r_1371_19_complex_formation, no gene assigned.
- KLMA_30073_folding [cell envelope] => r 1373 19 complex [cytoplasm]. r_1373_19_complex_formation, no gene assigned.
- KLMA_30073_folding [cell envelope] => r 1374 19 complex [cytoplasm]. r_1374_19_complex_formation, no gene assigned.
- KLMA_30073_folding [cell envelope] => r 1375 19 complex [cytoplasm]. r_1375_19_complex_formation, no gene assigned.
- KLMA_30073_folding [cell envelope] => r 1377 20 complex [cytoplasm]. r_1377_20_complex_formation, no gene assigned.
- KLMA_30073_folding [cell envelope] => r 1378 20 complex [cytoplasm]. r_1378_20_complex_formation, no gene assigned.
- KLMA_30073_folding [cell envelope] => r 1379 19 complex [cytoplasm]. r_1379_19_complex_formation, no gene assigned.
- KLMA_30073_folding [cell envelope] => r 1401 19 complex [cytoplasm]. r_1401_19_complex_formation, no gene assigned.
- KLMA_30073_folding [cell envelope] => r 1402 19 complex [cytoplasm]. r_1402_19_complex_formation, no gene assigned.
- KLMA_30073_folding [cell envelope] => r 1403 19 complex [cytoplasm]. r_1403_19_complex_formation, no gene assigned.
- KLMA_30073_folding [cell envelope] => r 1451 9 fwd complex [cytoplasm]. r_1451_9_fwd_complex_formation, no gene assigned.
- KLMA_30073_folding [cell envelope] => r 1451 9 rvs complex [cytoplasm]. r_1451_9_rvs_complex_formation, no gene assigned.
- KLMA_30073_folding [cell envelope] => r 1452 13 fwd complex [cytoplasm]. r_1452_13_fwd_complex_formation, no gene assigned.
- KLMA_30073_folding [cell envelope] => r 1452 13 rvs complex [cytoplasm]. r_1452_13_rvs_complex_formation, no gene assigned.
- KLMA_30073_folding [cell envelope] => r 1453 15 fwd complex [cytoplasm]. r_1453_15_fwd_complex_formation, no gene assigned.
- KLMA_30073_folding [cell envelope] => r 1453 15 rvs complex [cytoplasm]. r_1453_15_rvs_complex_formation, no gene assigned.
- KLMA_30073_folding [cell envelope] => r 1454 4 fwd complex [cytoplasm]. r_1454_4_fwd_complex_formation, no gene assigned.
- KLMA_30073_folding [cell envelope] => r 1454 4 rvs complex [cytoplasm]. r_1454_4_rvs_complex_formation, no gene assigned.
- KLMA_30073_folding [cell envelope] => r 1456 4 fwd complex [cytoplasm]. r_1456_4_fwd_complex_formation, no gene assigned.
- KLMA_30073_folding [cell envelope] => r 1456 4 rvs complex [cytoplasm]. r_1456_4_rvs_complex_formation, no gene assigned.
- KLMA_30073_folding [cell envelope] => r 1458 15 fwd complex [cytoplasm]. r_1458_15_fwd_complex_formation, no gene assigned.
- KLMA_30073_folding [cell envelope] => r 1458 15 rvs complex [cytoplasm]. r_1458_15_rvs_complex_formation, no gene assigned.
- KLMA_30073_folding [cell envelope] => r 1459 16 fwd complex [cytoplasm]. r_1459_16_fwd_complex_formation, no gene assigned.
- KLMA_30073_folding [cell envelope] => r 1459 16 rvs complex [cytoplasm]. r_1459_16_rvs_complex_formation, no gene assigned.
- KLMA_30073_folding [cell envelope] => r 1460 17 fwd complex [cytoplasm]. r_1460_17_fwd_complex_formation, no gene assigned.
- KLMA_30073_folding [cell envelope] => r 1460 17 rvs complex [cytoplasm]. r_1460_17_rvs_complex_formation, no gene assigned.
- KLMA_30073_folding [cell envelope] => r 1462 7 fwd complex [cytoplasm]. r_1462_7_fwd_complex_formation, no gene assigned.
- KLMA_30073_folding [cell envelope] => r 1462 7 rvs complex [cytoplasm]. r_1462_7_rvs_complex_formation, no gene assigned.
- KLMA_30073_folding [cell envelope] => r 1463 7 fwd complex [cytoplasm]. r_1463_7_fwd_complex_formation, no gene assigned.
- KLMA_30073_folding [cell envelope] => r 1463 7 rvs complex [cytoplasm]. r_1463_7_rvs_complex_formation, no gene assigned.
- KLMA_30073_folding [cell envelope] => r 1464 17 fwd complex [cytoplasm]. r_1464_17_fwd_complex_formation, no gene assigned.
- KLMA_30073_folding [cell envelope] => r 1464 17 rvs complex [cytoplasm]. r_1464_17_rvs_complex_formation, no gene assigned.
- KLMA 30089 peptide [cytoplasm] => KLMA 30089 peptide [mitochondrion]. Importing KLMA_30089 into m, no gene assigned.
- KLMA 30089 subunit [mitochondrion] => KLMA 30089 subunit [cytoplasm]. export KLMA_30089 subunit from m, no gene assigned.
- H2O [cytoplasm] + KLMA 30093 translocate 3 [cytoplasm] => KLMA_30093 [endoplasmic reticulum] + KLMA_30093_sp [endoplasmic reticulum]. KLMA_30093 Signal peptidase, no gene assigned.
- 2 Glucose(3)Mannose(9)GlucoseNAc(2)-PP-dolichol [endoplasmic reticulum] + KLMA_30093 [endoplasmic reticulum] => 2 dolichyl phosphate[endoplasmic reticulum] + KLMA_30093_G3M9 [endoplasmic reticulum]. KLMA_30093_ERNG_NG_OSTC_complex ER N-glycosylation, no gene assigned.
- KLMA_30093_sp [endoplasmic reticulum] => KLMA 30093 sp [cytoplasm]. KLMA_30093_export sp to cytosol, no gene assigned.
- 8 Ubiquitin for Transfer [cytoplasm] + KLMA_30093_M9_misf_G5 [endoplasmic reticulum] => 8 Ubiquitin [cytoplasm] + KLMA 30093 M9 misf G6 [cytoplasm]. KLMA_30093_M9_Survaliancecplx formation of misfoled protein_Yos9p_Hrd1p_Hrd3p, no gene assigned.
- KLMA 30093 M9 misf G6 [cytoplasm] => 4 N-acetyl-alpha-D-glucosamine 1-phosphate [cytoplasm] + 14 D-mannose [endoplasmic reticulum] + KLMA 30093 misfolding [cytoplasm]. KLMA 30093 M9 ERAD sec Dsk2p Rad23p Png1p Uba1p complex, no gene assigned.
- H2O [cytoplasm] + GTP [cytoplasm] + KLMA 30093 M8 GNG G4 mature[Golgi] [Golgi] => H+ [cytoplasm] + phosphate [cytoplasm] + GDP [cytoplasm] + KLMA_30093_folding [cell envelope]. KLMA 30093 M8 GNG G4 mature LDSV Arf1p Sec3p Sec5p Sec6p Sec8p Sec10p Sec15p Exo70p Exo84p Sec4p Chc1p Clc1p, no gene assigned.
- KLMA_30093_folding [cell envelope] => r 1311 1 fwd complex [cytoplasm]. r_1311_1_fwd_complex_formation, no gene assigned.
- KLMA_30093_folding [cell envelope] => r 1311 1 rvs complex [cytoplasm]. r_1311_1_rvs_complex_formation, no gene assigned.
- KLMA_30093_folding [cell envelope] => r 1312 1 fwd complex [cytoplasm]. r_1312_1_fwd_complex_formation, no gene assigned.
- KLMA_30093_folding [cell envelope] => r 1312 1 rvs complex [cytoplasm]. r_1312_1_rvs_complex_formation, no gene assigned.
- KLMA_30093_folding [cell envelope] => r 1313 1 fwd complex [cytoplasm]. r_1313_1_fwd_complex_formation, no gene assigned.
- KLMA_30093_folding [cell envelope] => r 1313 1 rvs complex [cytoplasm]. r_1313_1_rvs_complex_formation, no gene assigned.
- KLMA_30093_folding [cell envelope] => r 1315 1 fwd complex [cytoplasm]. r_1315_1_fwd_complex_formation, no gene assigned.
- KLMA_30093_folding [cell envelope] => r 1315 1 rvs complex [cytoplasm]. r_1315_1_rvs_complex_formation, no gene assigned.
- KLMA_30093_folding [cell envelope] => r 1316 1 fwd complex [cytoplasm]. r_1316_1_fwd_complex_formation, no gene assigned.
- KLMA_30093_folding [cell envelope] => r 1316 1 rvs complex [cytoplasm]. r_1316_1_rvs_complex_formation, no gene assigned.
- KLMA_30093_folding [cell envelope] => r 1317 1 fwd complex [cytoplasm]. r_1317_1_fwd_complex_formation, no gene assigned.
- KLMA_30093_folding [cell envelope] => r 1317 1 rvs complex [cytoplasm]. r_1317_1_rvs_complex_formation, no gene assigned.
- KLMA_30093_folding [cell envelope] => r 1347 1 fwd complex [cytoplasm]. r_1347_1_fwd_complex_formation, no gene assigned.
- KLMA_30093_folding [cell envelope] => r 1347 1 rvs complex [cytoplasm]. r_1347_1_rvs_complex_formation, no gene assigned.
- KLMA_30093_folding [cell envelope] => r 1400 1 fwd complex [cytoplasm]. r_1400_1_fwd_complex_formation, no gene assigned.
- KLMA_30093_folding [cell envelope] => r 1400 1 rvs complex [cytoplasm]. r_1400_1_rvs_complex_formation, no gene assigned.
- KLMA_30093_folding [cell envelope] => r 1405 5 fwd complex [cytoplasm]. r_1405_5_fwd_complex_formation, no gene assigned.
- KLMA_30093_folding [cell envelope] => r 1405 5 rvs complex [cytoplasm]. r_1405_5_rvs_complex_formation, no gene assigned.
- KLMA_30093_folding [cell envelope] => r 1406 3 fwd complex [cytoplasm]. r_1406_3_fwd_complex_formation, no gene assigned.
- KLMA_30093_folding [cell envelope] => r 1406 3 rvs complex [cytoplasm]. r_1406_3_rvs_complex_formation, no gene assigned.
- KLMA_30093_folding [cell envelope] => r 1407 5 fwd complex [cytoplasm]. r_1407_5_fwd_complex_formation, no gene assigned.
- KLMA_30093_folding [cell envelope] => r 1407 5 rvs complex [cytoplasm]. r_1407_5_rvs_complex_formation, no gene assigned.
- KLMA_30093_folding [cell envelope] => r 1408 4 fwd complex [cytoplasm]. r_1408_4_fwd_complex_formation, no gene assigned.
- KLMA_30093_folding [cell envelope] => r 1408 4 rvs complex [cytoplasm]. r_1408_4_rvs_complex_formation, no gene assigned.
- KLMA_30093_folding [cell envelope] => r 1409 5 fwd complex [cytoplasm]. r_1409_5_fwd_complex_formation, no gene assigned.
- KLMA_30093_folding [cell envelope] => r 1409 5 rvs complex [cytoplasm]. r_1409_5_rvs_complex_formation, no gene assigned.
- KLMA_30093_folding [cell envelope] => r 1410 2 fwd complex [cytoplasm]. r_1410_2_fwd_complex_formation, no gene assigned.
- KLMA_30093_folding [cell envelope] => r 1410 2 rvs complex [cytoplasm]. r_1410_2_rvs_complex_formation, no gene assigned.
- KLMA_30093_folding [cell envelope] => r 1411 2 fwd complex [cytoplasm]. r_1411_2_fwd_complex_formation, no gene assigned.
- KLMA_30093_folding [cell envelope] => r 1411 2 rvs complex [cytoplasm]. r_1411_2_rvs_complex_formation, no gene assigned.
- KLMA_30093_folding [cell envelope] => r 1412 4 fwd complex [cytoplasm]. r_1412_4_fwd_complex_formation, no gene assigned.
- KLMA_30093_folding [cell envelope] => r 1412 4 rvs complex [cytoplasm]. r_1412_4_rvs_complex_formation, no gene assigned.
- KLMA_30093_folding [cell envelope] => r 1413 4 fwd complex [cytoplasm]. r_1413_4_fwd_complex_formation, no gene assigned.
- KLMA_30093_folding [cell envelope] => r 1413 4 rvs complex [cytoplasm]. r_1413_4_rvs_complex_formation, no gene assigned.
- KLMA_30093_folding [cell envelope] => r 1416 4 fwd complex [cytoplasm]. r_1416_4_fwd_complex_formation, no gene assigned.
- KLMA_30093_folding [cell envelope] => r 1416 4 rvs complex [cytoplasm]. r_1416_4_rvs_complex_formation, no gene assigned.
- KLMA_30093_folding [cell envelope] => r 1418 7 fwd complex [cytoplasm]. r_1418_7_fwd_complex_formation, no gene assigned.
- KLMA_30093_folding [cell envelope] => r 1418 7 rvs complex [cytoplasm]. r_1418_7_rvs_complex_formation, no gene assigned.
- KLMA_30093_folding [cell envelope] => r 1419 5 fwd complex [cytoplasm]. r_1419_5_fwd_complex_formation, no gene assigned.
- KLMA_30093_folding [cell envelope] => r 1419 5 rvs complex [cytoplasm]. r_1419_5_rvs_complex_formation, no gene assigned.
- KLMA_30093_folding [cell envelope] => r 1423 6 fwd complex [cytoplasm]. r_1423_6_fwd_complex_formation, no gene assigned.
- KLMA_30093_folding [cell envelope] => r 1423 6 rvs complex [cytoplasm]. r_1423_6_rvs_complex_formation, no gene assigned.
- KLMA_30093_folding [cell envelope] => r 1424 7 fwd complex [cytoplasm]. r_1424_7_fwd_complex_formation, no gene assigned.
- KLMA_30093_folding [cell envelope] => r 1424 7 rvs complex [cytoplasm]. r_1424_7_rvs_complex_formation, no gene assigned.
- KLMA_30093_folding [cell envelope] => r 1425 13 fwd complex [cytoplasm]. r_1425_13_fwd_complex_formation, no gene assigned.
- KLMA_30093_folding [cell envelope] => r 1425 13 rvs complex [cytoplasm]. r_1425_13_rvs_complex_formation, no gene assigned.
- KLMA_30093_folding [cell envelope] => r 1428 2 fwd complex [cytoplasm]. r_1428_2_fwd_complex_formation, no gene assigned.
- KLMA_30093_folding [cell envelope] => r 1428 2 rvs complex [cytoplasm]. r_1428_2_rvs_complex_formation, no gene assigned.
- KLMA_30093_folding [cell envelope] => r 1429 4 fwd complex [cytoplasm]. r_1429_4_fwd_complex_formation, no gene assigned.
- KLMA_30093_folding [cell envelope] => r 1429 4 rvs complex [cytoplasm]. r_1429_4_rvs_complex_formation, no gene assigned.
- KLMA 30105 peptide [cytoplasm] => KLMA 30105 peptide [mitochondrion]. Importing KLMA_30105 into m, no gene assigned.
- KLMA 30105 subunit [mitochondrion] => KLMA 30105 subunit [cytoplasm]. export KLMA_30105 subunit from m, no gene assigned.
- H2O [cytoplasm] + KLMA 30107 translocate 3 [cytoplasm] => KLMA_30107 [endoplasmic reticulum] + KLMA_30107_sp [endoplasmic reticulum]. KLMA_30107 Signal peptidase, no gene assigned.
- KLMA_30107_sp [endoplasmic reticulum] => KLMA 30107 sp [cytoplasm]. KLMA_30107_export sp to cytosol, no gene assigned.
- 8 Ubiquitin for Transfer [cytoplasm] + KLMA_30107_GPI_G6_OG_M1_M9_misf_G5 [endoplasmic reticulum] => 8 Ubiquitin [cytoplasm] + KLMA 30107 GPI G6 OG M1 M9 misf G6 [cytoplasm]. KLMA 30107 GPI G6 OG M1 M9 ERADM sec Sbh1p Sss1p Ssh1p Cdc48p Ubx2p Ufd1p Npl4p complex, no gene assigned.
- KLMA 30107 GPI G6 OG M1 M9 misf G6 [cytoplasm] => 4 N-acetyl-alpha-D-glucosamine 1-phosphate [cytoplasm] + 17 D-mannose [endoplasmic reticulum] + KLMA 30107 misfolding [cytoplasm]. KLMA 30107 GPI G6 OG M1 M9 ERAD sec Dsk2p Rad23p Png1p Uba1p complex, no gene assigned.
- 2 H2O [cytoplasm] + 2 GTP [cytoplasm] + KLMA 30107 GPI G6 OG M1 M8 GNG G4 GOG G2 mature[Golgi] [Golgi] => 2 H+ [cytoplasm] + 2 phosphate [cytoplasm] + 2 GDP [cytoplasm] + KLMA 30107 GPI G6 OG M1 M8 GNG G4 GOG G2 mature COPI G1 [cytoplasm]. KLMA 30107 GPI G6 OG M1 M8 GNG G4 GOG G2 mature GLER COPI formation Arf1p Gea1p Gea2p Rer1p Erd2p Cop1p Sec26p Sec27p Sec21p Ret2p Sec28p Ret3p, no gene assigned.
- KLMA 30107 GPI G6 OG M1 M8 GNG G4 GOG G2 mature COPI G1 [cytoplasm] => KLMA_30107_mature [endoplasmic reticulum]. KLMA 30107 GPI G6 OG M1 M8 GNG G4 GOG G2 mature GLER COPI uncoating and fission Rer1p Ret2p Cop1p Sec27p Sec21p Bet1p, no gene assigned.
- KLMA 30124 translocate 2 [cytoplasm] => KLMA_30124 [endoplasmic reticulum]. KLMA_30124_Post_translation_PSTB_sec_Get1_Get2_complex, no gene assigned.
- 8 Ubiquitin for Transfer [cytoplasm] + KLMA_30124_GPI_G6_misf_G5 [endoplasmic reticulum] => 8 Ubiquitin [cytoplasm] + KLMA 30124 GPI G6 misf G6 [cytoplasm]. KLMA_30124_GPI_G6_Survaliancecplx formation of misfoled protein_Yos9p_Hrd1p_Hrd3p, no gene assigned.
- H2O [cytoplasm] + GTP [cytoplasm] + KLMA 30124 GPI G6 mature[Golgi] [Golgi] => H+ [cytoplasm] + phosphate [cytoplasm] + GDP [cytoplasm] + KLMA_30124_folding [cell envelope]. KLMA 30124 GPI G6 mature LDSV Arf1p Sec3p Sec5p Sec6p Sec8p Sec10p Sec15p Exo70p Exo84p Sec4p Chc1p Clc1p, no gene assigned.
- KLMA_80408_folding [mitochondrial membrane] + KLMA_20466_folding [mitochondrial membrane] + KLMA_50550_folding [cell envelope] + KLMA_30124_folding [cell envelope] => r 0052 fwd complex [cytoplasm]. r_0052_fwd_complex_formation, no gene assigned.
- KLMA_80408_folding [mitochondrial membrane] + KLMA_20466_folding [mitochondrial membrane] + KLMA_50550_folding [cell envelope] + KLMA_30124_folding [cell envelope] => r 0052 rvs complex [cytoplasm]. r_0052_rvs_complex_formation, no gene assigned.
- KLMA_80408_folding [mitochondrial membrane] + KLMA_20466_folding [mitochondrial membrane] + KLMA_50550_folding [cell envelope] + KLMA_30124_folding [cell envelope] => r 0053 fwd complex [cytoplasm]. r_0053_fwd_complex_formation, no gene assigned.
- KLMA_80408_folding [mitochondrial membrane] + KLMA_20466_folding [mitochondrial membrane] + KLMA_50550_folding [cell envelope] + KLMA_30124_folding [cell envelope] => r 0053 rvs complex [cytoplasm]. r_0053_rvs_complex_formation, no gene assigned.
- KLMA 30148 peptide [cytoplasm] => KLMA 30148 peptide [mitochondrion]. Importing KLMA_30148 into m, no gene assigned.
- KLMA 30148 subunit [mitochondrion] => KLMA 30148 subunit [cytoplasm]. export KLMA_30148 subunit from m, no gene assigned.
- H2O [cytoplasm] + KLMA 30152 translocate 3 [cytoplasm] => KLMA_30152 [endoplasmic reticulum] + KLMA_30152_sp [endoplasmic reticulum]. KLMA_30152 Signal peptidase, no gene assigned.
- 3 Glucose(3)Mannose(9)GlucoseNAc(2)-PP-dolichol [endoplasmic reticulum] + KLMA_30152 [endoplasmic reticulum] => 3 dolichyl phosphate[endoplasmic reticulum] + KLMA_30152_G3M9 [endoplasmic reticulum]. KLMA_30152_ERNG_NG_OSTC_complex ER N-glycosylation, no gene assigned.
- KLMA_30152_sp [endoplasmic reticulum] => KLMA 30152 sp [cytoplasm]. KLMA_30152_export sp to cytosol, no gene assigned.
- 8 Ubiquitin for Transfer [cytoplasm] + KLMA_30152_M9_misf_G5 [endoplasmic reticulum] => 8 Ubiquitin [cytoplasm] + KLMA 30152 M9 misf G6 [cytoplasm]. KLMA_30152_M9_Survaliancecplx formation of misfoled protein_Yos9p_Hrd1p_Hrd3p, no gene assigned.
- KLMA 30152 M9 misf G6 [cytoplasm] => 6 N-acetyl-alpha-D-glucosamine 1-phosphate [cytoplasm] + 21 D-mannose [endoplasmic reticulum] + KLMA 30152 misfolding [cytoplasm]. KLMA 30152 M9 ERAD sec Dsk2p Rad23p Png1p Uba1p complex, no gene assigned.
- H2O [cytoplasm] + GTP [cytoplasm] + KLMA 30152 M8 GNG G4 mature[Golgi] [Golgi] => H+ [cytoplasm] + phosphate [cytoplasm] + GDP [cytoplasm] + KLMA_30152_M8_GNG_G4_mature [cell envelope]. KLMA 30152 M8 GNG G4 mature HDSVI Arf1p Pep12p Swa2p Chc1p Clc1p Apl4p Apl2p Apm1p Aps1p, no gene assigned.
- H2O [cytoplasm] + GTP [cytoplasm] + KLMA_30152_M8_GNG_G4_mature [cell envelope] => H+ [cytoplasm] + phosphate [cytoplasm] + GDP [cytoplasm] + KLMA 30152 folding [extracellular]. KLMA 30152 M8 GNG G4 mature HDSVII Vps1p Chc1p Clc1p, no gene assigned.
- KLMA 30152 folding [extracellular] => r 0377 3 complex [cytoplasm]. r_0377_3_complex_formation, no gene assigned.
- KLMA 30152 folding [extracellular] => r 0379 3 complex [cytoplasm]. r_0379_3_complex_formation, no gene assigned.
- KLMA 30152 folding [extracellular] => r 0380 3 complex [cytoplasm]. r_0380_3_complex_formation, no gene assigned.
- KLMA 30152 folding [extracellular] => r 1200 3 complex [cytoplasm]. r_1200_3_complex_formation, no gene assigned.
- 14 ATP [cytoplasm] + 14 H2O [cytoplasm] + KLMA 30155 translocate 3 [cytoplasm] => 14 H+ [cytoplasm] + 14 ADP [cytoplasm] + 14 phosphate [cytoplasm] + KLMA_30155 [endoplasmic reticulum]. KLMA_30155_Post_translation_PSTA_sec_BIP_NEFS_complex, no gene assigned.
- 8 Ubiquitin for Transfer [cytoplasm] + KLMA_30155_misf_G5 [endoplasmic reticulum] => 8 Ubiquitin [cytoplasm] + KLMA 30155 misf G6 [cytoplasm]. KLMA_30155_Survaliancecplx formation of misfoled protein_Yos9p_Hrd1p_Hrd3p, no gene assigned.
- H2O [cytoplasm] + GTP [cytoplasm] + KLMA 30155 mature[Golgi] [Golgi] => H+ [cytoplasm] + phosphate [cytoplasm] + GDP [cytoplasm] + KLMA_30155_folding [cell envelope]. KLMA 30155 mature LDSV Arf1p Sec3p Sec5p Sec6p Sec8p Sec10p Sec15p Exo70p Exo84p Sec4p Chc1p Clc1p, no gene assigned.
- KLMA_30155_folding [cell envelope] => r 0148 1 complex [cytoplasm]. r_0148_1_complex_formation, no gene assigned.
- H2O [cytoplasm] + KLMA 30158 translocate 3 [cytoplasm] => KLMA_30158 [endoplasmic reticulum] + KLMA_30158_sp [endoplasmic reticulum]. KLMA_30158 Signal peptidase, no gene assigned.
- KLMA_30158_sp [endoplasmic reticulum] => KLMA 30158 sp [cytoplasm]. KLMA_30158_export sp to cytosol, no gene assigned.
- 8 Ubiquitin for Transfer [cytoplasm] + KLMA_30158_misf_G5 [endoplasmic reticulum] => 8 Ubiquitin [cytoplasm] + KLMA 30158 misf G6 [cytoplasm]. KLMA_30158_ERADM_sec_Sbh1p_Sss1p_Ssh1p_Cdc48p_Ubx2p_Ufd1p_Npl4p_complex, no gene assigned.
- 2 H2O [cytoplasm] + 2 GTP [cytoplasm] + KLMA 30158 mature[Golgi] [Golgi] => 2 H+ [cytoplasm] + 2 phosphate [cytoplasm] + 2 GDP [cytoplasm] + KLMA 30158 mature COPI G1 [cytoplasm]. KLMA 30158 mature GLER COPI formation Arf1p Gea1p Gea2p Rer1p Erd2p Cop1p Sec26p Sec27p Sec21p Ret2p Sec28p Ret3p, no gene assigned.
- KLMA 30158 mature COPI G1 [cytoplasm] => KLMA_30158_mature [endoplasmic reticulum]. KLMA 30158 mature GLER COPI uncoating and fission Rer1p Ret2p Cop1p Sec27p Sec21p Bet1p, no gene assigned.
- KLMA_30158_mature [endoplasmic reticulum] => KLMA_30158_folding [endoplasmic reticulum membrane]. KLMA_30158_mature_GLER3_final demand, no gene assigned.
- KLMA_30158_folding [endoplasmic reticulum membrane] => r 0426 complex [cytoplasm]. r_0426_complex_formation, no gene assigned.
- H2O [cytoplasm] + KLMA 30164 translocate 3 [cytoplasm] => KLMA_30164 [endoplasmic reticulum] + KLMA_30164_sp [endoplasmic reticulum]. KLMA_30164 Signal peptidase, no gene assigned.
- KLMA_30164_sp [endoplasmic reticulum] => KLMA 30164 sp [cytoplasm]. KLMA_30164_export sp to cytosol, no gene assigned.
- 8 Ubiquitin for Transfer [cytoplasm] + KLMA_30164_GPI_G6_M9_misf_G5 [endoplasmic reticulum] => 8 Ubiquitin [cytoplasm] + KLMA 30164 GPI G6 M9 misf G6 [cytoplasm]. KLMA 30164 GPI G6 M9 ERADM sec Sbh1p Sss1p Ssh1p Cdc48p Ubx2p Ufd1p Npl4p complex, no gene assigned.
- KLMA 30164 GPI G6 M9 misf G6 [cytoplasm] => 4 N-acetyl-alpha-D-glucosamine 1-phosphate [cytoplasm] + 14 D-mannose [endoplasmic reticulum] + KLMA 30164 misfolding [cytoplasm]. KLMA 30164 GPI G6 M9 ERAD sec Dsk2p Rad23p Png1p Uba1p complex, no gene assigned.
- 2 H2O [cytoplasm] + 2 GTP [cytoplasm] + KLMA 30164 GPI G6 M8 GNG G4 mature[Golgi] [Golgi] => 2 H+ [cytoplasm] + 2 phosphate [cytoplasm] + 2 GDP [cytoplasm] + KLMA 30164 GPI G6 M8 GNG G4 mature COPI G1 [cytoplasm]. KLMA 30164 GPI G6 M8 GNG G4 mature GLER COPI formation Arf1p Gea1p Gea2p Rer1p Erd2p Cop1p Sec26p Sec27p Sec21p Ret2p Sec28p Ret3p, no gene assigned.
- KLMA 30164 GPI G6 M8 GNG G4 mature COPI G1 [cytoplasm] => KLMA_30164_mature [endoplasmic reticulum]. KLMA 30164 GPI G6 M8 GNG G4 mature GLER COPI uncoating and fission Rer1p Ret2p Cop1p Sec27p Sec21p Bet1p, no gene assigned.
- KLMA_30164_mature [endoplasmic reticulum] => KLMA_30164_folding [endoplasmic reticulum membrane]. KLMA_30164_GPI_G6_M8_GNG_G4_mature_GLER3_final demand, no gene assigned.
- KLMA_30164_folding [endoplasmic reticulum membrane] => r 0916 complex [cytoplasm]. r_0916_complex_formation, no gene assigned.
- 23 ATP [cytoplasm] + 23 H2O [cytoplasm] + KLMA 30194 translocate 3 [cytoplasm] => 23 H+ [cytoplasm] + 23 ADP [cytoplasm] + 23 phosphate [cytoplasm] + KLMA_30194 [endoplasmic reticulum]. KLMA_30194_Post_translation_PSTA_sec_BIP_NEFS_complex, no gene assigned.
- 6 Glucose(3)Mannose(9)GlucoseNAc(2)-PP-dolichol [endoplasmic reticulum] + KLMA_30194 [endoplasmic reticulum] => 6 dolichyl phosphate[endoplasmic reticulum] + KLMA_30194_G3M9 [endoplasmic reticulum]. KLMA_30194_ERNG_NG_OSTC_complex ER N-glycosylation, no gene assigned.
- 8 Ubiquitin for Transfer [cytoplasm] + KLMA_30194_M9_misf_G5 [endoplasmic reticulum] => 8 Ubiquitin [cytoplasm] + KLMA 30194 M9 misf G6 [cytoplasm]. KLMA_30194_M9_Survaliancecplx formation of misfoled protein_Yos9p_Hrd1p_Hrd3p, no gene assigned.
- KLMA 30194 M9 misf G6 [cytoplasm] => 12 N-acetyl-alpha-D-glucosamine 1-phosphate [cytoplasm] + 42 D-mannose [endoplasmic reticulum] + KLMA 30194 misfolding [cytoplasm]. KLMA 30194 M9 ERAD sec Dsk2p Rad23p Png1p Uba1p complex, no gene assigned.
- KLMA 30194 M8 GNG G4 mature[Golgi] [Golgi] => KLMA_30194_folding[Golgi membrane] [Golgi membrane]. KLMA 30194 M8 GNG G4 mature transportFromGolgiToOthercompartment, no gene assigned.
- KLMA_30194_folding[Golgi membrane] [Golgi membrane] => r 0373 2 complex [cytoplasm]. r_0373_2_complex_formation, no gene assigned.
- KLMA_30194_folding[Golgi membrane] [Golgi membrane] => r 0374 2 complex [cytoplasm]. r_0374_2_complex_formation, no gene assigned.
- KLMA 30196 peptide [cytoplasm] => KLMA 30196 peptide [mitochondrion]. Importing KLMA_30196 into m, no gene assigned.
- KLMA 30196 subunit [mitochondrion] => KLMA 30196 subunit [cytoplasm]. export KLMA_30196 subunit from m, no gene assigned.
- H2O [cytoplasm] + KLMA 30204 translocate 3 [cytoplasm] => KLMA_30204 [endoplasmic reticulum] + KLMA_30204_sp [endoplasmic reticulum]. KLMA_30204 Signal peptidase, no gene assigned.
- Glucose(3)Mannose(9)GlucoseNAc(2)-PP-dolichol [endoplasmic reticulum] + KLMA_30204 [endoplasmic reticulum] => dolichyl phosphate[endoplasmic reticulum] + KLMA_30204_G3M9 [endoplasmic reticulum]. KLMA_30204_ERNG_NG_OSTC_complex ER N-glycosylation, no gene assigned.
- KLMA_30204_sp [endoplasmic reticulum] => KLMA 30204 sp [cytoplasm]. KLMA_30204_export sp to cytosol, no gene assigned.
- 8 Ubiquitin for Transfer [cytoplasm] + KLMA_30204_M9_misf_G5 [endoplasmic reticulum] => 8 Ubiquitin [cytoplasm] + KLMA 30204 M9 misf G6 [cytoplasm]. KLMA 30204 M9 ERADM sec Sbh1p Sss1p Ssh1p Cdc48p Ubx2p Ufd1p Npl4p complex, no gene assigned.
- KLMA 30204 M9 misf G6 [cytoplasm] => 2 N-acetyl-alpha-D-glucosamine 1-phosphate [cytoplasm] + 7 D-mannose [endoplasmic reticulum] + KLMA 30204 misfolding [cytoplasm]. KLMA 30204 M9 ERAD sec Dsk2p Rad23p Png1p Uba1p complex, no gene assigned.
- 2 H2O [cytoplasm] + 2 GTP [cytoplasm] + KLMA 30204 M8 GNG G4 mature[Golgi] [Golgi] => 2 H+ [cytoplasm] + 2 phosphate [cytoplasm] + 2 GDP [cytoplasm] + KLMA 30204 M8 GNG G4 mature COPI G1 [cytoplasm]. KLMA 30204 M8 GNG G4 mature GLER COPI formation Arf1p Gea1p Gea2p Rer1p Erd2p Cop1p Sec26p Sec27p Sec21p Ret2p Sec28p Ret3p, no gene assigned.
- KLMA 30204 M8 GNG G4 mature COPI G1 [cytoplasm] => KLMA_30204_mature [endoplasmic reticulum]. KLMA 30204 M8 GNG G4 mature GLER COPI uncoating and fission Rer1p Ret2p Cop1p Sec27p Sec21p Bet1p, no gene assigned.
- KLMA_30204_mature [endoplasmic reticulum] => KLMA_30204_folding [endoplasmic reticulum membrane]. KLMA_30204_M8_GNG_G4_mature_GLER3_final demand, no gene assigned.
- KLMA_30204_folding [endoplasmic reticulum membrane] => r 0316 complex [cytoplasm]. r_0316_complex_formation, no gene assigned.
- 3 ATP [cytoplasm] + 3 H2O [cytoplasm] + KLMA 30208 translocate 3 [cytoplasm] => 3 H+ [cytoplasm] + 3 ADP [cytoplasm] + 3 phosphate [cytoplasm] + KLMA_30208 [endoplasmic reticulum]. KLMA_30208_Post_translation_PSTA_sec_BIP_NEFS_complex, no gene assigned.
- 8 Ubiquitin for Transfer [cytoplasm] + KLMA_30208_misf_G5 [endoplasmic reticulum] => 8 Ubiquitin [cytoplasm] + KLMA 30208 misf G6 [cytoplasm]. KLMA_30208_Survaliancecplx formation of misfoled protein_Yos9p_Hrd1p_Hrd3p, no gene assigned.
- H2O [cytoplasm] + GTP [cytoplasm] + KLMA 30208 mature[Golgi] [Golgi] => H+ [cytoplasm] + phosphate [cytoplasm] + GDP [cytoplasm] + KLMA_30208_folding [cell envelope]. KLMA 30208 mature LDSV Arf1p Sec3p Sec5p Sec6p Sec8p Sec10p Sec15p Exo70p Exo84p Sec4p Chc1p Clc1p, no gene assigned.
- KLMA_30208_folding [cell envelope] => r 1514 complex [cytoplasm]. r_1514_complex_formation, no gene assigned.
- KLMA_30208_folding [cell envelope] => r 1521 complex [cytoplasm]. r_1521_complex_formation, no gene assigned.
- KLMA_30208_folding [cell envelope] => r 1523 complex [cytoplasm]. r_1523_complex_formation, no gene assigned.
- KLMA_30208_folding [cell envelope] => r 1525 complex [cytoplasm]. r_1525_complex_formation, no gene assigned.
- KLMA_30208_folding [cell envelope] => r 1535 complex [cytoplasm]. r_1535_complex_formation, no gene assigned.
- KLMA_30208_folding [cell envelope] => r 1539 complex [cytoplasm]. r_1539_complex_formation, no gene assigned.
- KLMA_30208_folding [cell envelope] => r 1543 complex [cytoplasm]. r_1543_complex_formation, no gene assigned.
- KLMA_30208_folding [cell envelope] => r 1546 complex [cytoplasm]. r_1546_complex_formation, no gene assigned.
- KLMA_30208_folding [cell envelope] => r 1555 complex [cytoplasm]. r_1555_complex_formation, no gene assigned.
- KLMA_30208_folding [cell envelope] => r 1572 complex [cytoplasm]. r_1572_complex_formation, no gene assigned.
- KLMA_30208_folding [cell envelope] => r 1579 complex [cytoplasm]. r_1579_complex_formation, no gene assigned.
- KLMA_30208_folding [cell envelope] => r 1583 complex [cytoplasm]. r_1583_complex_formation, no gene assigned.
- KLMA_30208_folding [cell envelope] => r 1603 complex [cytoplasm]. r_1603_complex_formation, no gene assigned.
- KLMA_30208_folding [cell envelope] => r 1609 complex [cytoplasm]. r_1609_complex_formation, no gene assigned.
- KLMA_30208_folding [cell envelope] => r 1620 complex [cytoplasm]. r_1620_complex_formation, no gene assigned.
- KLMA_30208_folding [cell envelope] => r 1629 complex [cytoplasm]. r_1629_complex_formation, no gene assigned.
- KLMA_30208_folding [cell envelope] => r 1641 complex [cytoplasm]. r_1641_complex_formation, no gene assigned.
- KLMA_30208_folding [cell envelope] => r 1648 complex [cytoplasm]. r_1648_complex_formation, no gene assigned.
- KLMA_30208_folding [cell envelope] => r 1650 complex [cytoplasm]. r_1650_complex_formation, no gene assigned.
- KLMA_30208_folding [cell envelope] => r 1655 complex [cytoplasm]. r_1655_complex_formation, no gene assigned.
- KLMA_30208_folding [cell envelope] => r 1670 complex [cytoplasm]. r_1670_complex_formation, no gene assigned.
- KLMA_30208_folding [cell envelope] => r 1679 complex [cytoplasm]. r_1679_complex_formation, no gene assigned.
- KLMA_30208_folding [cell envelope] => r 1704 complex [cytoplasm]. r_1704_complex_formation, no gene assigned.
- KLMA_30208_folding [cell envelope] => r 1711 complex [cytoplasm]. r_1711_complex_formation, no gene assigned.
- H2O [cytoplasm] + KLMA 30221 translocate 3 [cytoplasm] => KLMA_30221 [endoplasmic reticulum] + KLMA_30221_sp [endoplasmic reticulum]. KLMA_30221 Signal peptidase, no gene assigned.
- KLMA_30221_sp [endoplasmic reticulum] => KLMA 30221 sp [cytoplasm]. KLMA_30221_export sp to cytosol, no gene assigned.
- 8 Ubiquitin for Transfer [cytoplasm] + KLMA_30221_misf_G5 [endoplasmic reticulum] => 8 Ubiquitin [cytoplasm] + KLMA 30221 misf G6 [cytoplasm]. KLMA_30221_ERADM_sec_Sbh1p_Sss1p_Ssh1p_Cdc48p_Ubx2p_Ufd1p_Npl4p_complex, no gene assigned.
- 2 H2O [cytoplasm] + 2 GTP [cytoplasm] + KLMA 30221 mature[Golgi] [Golgi] => 2 H+ [cytoplasm] + 2 phosphate [cytoplasm] + 2 GDP [cytoplasm] + KLMA 30221 mature COPI G1 [cytoplasm]. KLMA 30221 mature GLER COPI formation Arf1p Gea1p Gea2p Rer1p Erd2p Cop1p Sec26p Sec27p Sec21p Ret2p Sec28p Ret3p, no gene assigned.
- KLMA 30221 mature COPI G1 [cytoplasm] => KLMA_30221_mature [endoplasmic reticulum]. KLMA 30221 mature GLER COPI uncoating and fission Rer1p Ret2p Cop1p Sec27p Sec21p Bet1p, no gene assigned.
- KLMA 30224 peptide [cytoplasm] => KLMA 30224 peptide [nucleus]. Importing KLMA_30224 into n, no gene assigned.
- KLMA 30224 subunit [nucleus] => KLMA 30224 subunit [cytoplasm]. export KLMA_30224 subunit from n, no gene assigned.
- H2O [cytoplasm] + KLMA 30233 translocate 3 [cytoplasm] => KLMA_30233 [endoplasmic reticulum] + KLMA_30233_sp [endoplasmic reticulum]. KLMA_30233 Signal peptidase, no gene assigned.
- 3 Glucose(3)Mannose(9)GlucoseNAc(2)-PP-dolichol [endoplasmic reticulum] + KLMA_30233 [endoplasmic reticulum] => 3 dolichyl phosphate[endoplasmic reticulum] + KLMA_30233_G3M9 [endoplasmic reticulum]. KLMA_30233_ERNG_NG_OSTC_complex ER N-glycosylation, no gene assigned.
- KLMA_30233_sp [endoplasmic reticulum] => KLMA 30233 sp [cytoplasm]. KLMA_30233_export sp to cytosol, no gene assigned.
- 8 Ubiquitin for Transfer [cytoplasm] + KLMA_30233_M9_misf_G5 [endoplasmic reticulum] => 8 Ubiquitin [cytoplasm] + KLMA 30233 M9 misf G6 [cytoplasm]. KLMA 30233 M9 ERADM sec Sbh1p Sss1p Ssh1p Cdc48p Ubx2p Ufd1p Npl4p complex, no gene assigned.
- KLMA 30233 M9 misf G6 [cytoplasm] => 6 N-acetyl-alpha-D-glucosamine 1-phosphate [cytoplasm] + 21 D-mannose [endoplasmic reticulum] + KLMA 30233 misfolding [cytoplasm]. KLMA 30233 M9 ERAD sec Dsk2p Rad23p Png1p Uba1p complex, no gene assigned.
- 2 H2O [cytoplasm] + 2 GTP [cytoplasm] + KLMA 30233 M8 GNG G4 mature[Golgi] [Golgi] => 2 H+ [cytoplasm] + 2 phosphate [cytoplasm] + 2 GDP [cytoplasm] + KLMA 30233 M8 GNG G4 mature COPI G1 [cytoplasm]. KLMA 30233 M8 GNG G4 mature GLER COPI formation Arf1p Gea1p Gea2p Rer1p Erd2p Cop1p Sec26p Sec27p Sec21p Ret2p Sec28p Ret3p, no gene assigned.
- KLMA 30233 M8 GNG G4 mature COPI G1 [cytoplasm] => KLMA_30233_mature [endoplasmic reticulum]. KLMA 30233 M8 GNG G4 mature GLER COPI uncoating and fission Rer1p Ret2p Cop1p Sec27p Sec21p Bet1p, no gene assigned.
- KLMA_30233_mature [endoplasmic reticulum] => KLMA_30233_folding [endoplasmic reticulum membrane]. KLMA_30233_M8_GNG_G4_mature_GLER3_final demand, no gene assigned.
- KLMA_30233_folding [endoplasmic reticulum membrane] => r 0908 2 fwd complex [cytoplasm]. r_0908_2_fwd_complex_formation, no gene assigned.
- KLMA_30233_folding [endoplasmic reticulum membrane] => r 0908 2 rvs complex [cytoplasm]. r_0908_2_rvs_complex_formation, no gene assigned.
- H2O [cytoplasm] + KLMA 30234 translocate 3 [cytoplasm] => KLMA_30234 [endoplasmic reticulum] + KLMA_30234_sp [endoplasmic reticulum]. KLMA_30234 Signal peptidase, no gene assigned.
- KLMA_30234_sp [endoplasmic reticulum] => KLMA 30234 sp [cytoplasm]. KLMA_30234_export sp to cytosol, no gene assigned.
- 8 Ubiquitin for Transfer [cytoplasm] + KLMA_30234_GPI_G6_M9_misf_G5 [endoplasmic reticulum] => 8 Ubiquitin [cytoplasm] + KLMA 30234 GPI G6 M9 misf G6 [cytoplasm]. KLMA_30234_GPI_G6_M9_Survaliancecplx formation of misfoled protein_Yos9p_Hrd1p_Hrd3p, no gene assigned.
- KLMA 30234 GPI G6 M9 misf G6 [cytoplasm] => 2 N-acetyl-alpha-D-glucosamine 1-phosphate [cytoplasm] + 7 D-mannose [endoplasmic reticulum] + KLMA 30234 misfolding [cytoplasm]. KLMA 30234 GPI G6 M9 ERAD sec Dsk2p Rad23p Png1p Uba1p complex, no gene assigned.
- H2O [cytoplasm] + GTP [cytoplasm] + KLMA 30234 GPI G6 M8 GNG G4 mature[Golgi] [Golgi] => H+ [cytoplasm] + phosphate [cytoplasm] + GDP [cytoplasm] + KLMA_30234_folding [cell envelope]. KLMA 30234 GPI G6 M8 GNG G4 mature LDSV Arf1p Sec3p Sec5p Sec6p Sec8p Sec10p Sec15p Exo70p Exo84p Sec4p Chc1p Clc1p, no gene assigned.
- KLMA_30234_folding [cell envelope] => r 1531 fwd complex [cytoplasm]. r_1531_fwd_complex_formation, no gene assigned.
- KLMA_30234_folding [cell envelope] => r 1531 rvs complex [cytoplasm]. r_1531_rvs_complex_formation, no gene assigned.
- KLMA_30234_folding [cell envelope] => r 1532 fwd complex [cytoplasm]. r_1532_fwd_complex_formation, no gene assigned.
- KLMA_30234_folding [cell envelope] => r 1532 rvs complex [cytoplasm]. r_1532_rvs_complex_formation, no gene assigned.
- KLMA_30234_folding [cell envelope] => r 1533 fwd complex [cytoplasm]. r_1533_fwd_complex_formation, no gene assigned.
- KLMA_30234_folding [cell envelope] => r 1533 rvs complex [cytoplasm]. r_1533_rvs_complex_formation, no gene assigned.
- KLMA_30234_folding [cell envelope] => r 1534 fwd complex [cytoplasm]. r_1534_fwd_complex_formation, no gene assigned.
- KLMA_30234_folding [cell envelope] => r 1534 rvs complex [cytoplasm]. r_1534_rvs_complex_formation, no gene assigned.
- KLMA_30234_folding [cell envelope] => r 1556 fwd complex [cytoplasm]. r_1556_fwd_complex_formation, no gene assigned.
- KLMA_30234_folding [cell envelope] => r 1556 rvs complex [cytoplasm]. r_1556_rvs_complex_formation, no gene assigned.
- KLMA_30234_folding [cell envelope] => r 1557 fwd complex [cytoplasm]. r_1557_fwd_complex_formation, no gene assigned.
- KLMA_30234_folding [cell envelope] => r 1557 rvs complex [cytoplasm]. r_1557_rvs_complex_formation, no gene assigned.
- KLMA_30234_folding [cell envelope] => r 1558 fwd complex [cytoplasm]. r_1558_fwd_complex_formation, no gene assigned.
- KLMA_30234_folding [cell envelope] => r 1558 rvs complex [cytoplasm]. r_1558_rvs_complex_formation, no gene assigned.
- KLMA_30234_folding [cell envelope] => r 1566 1 fwd complex [cytoplasm]. r_1566_1_fwd_complex_formation, no gene assigned.
- KLMA_30234_folding [cell envelope] => r 1566 1 rvs complex [cytoplasm]. r_1566_1_rvs_complex_formation, no gene assigned.
- KLMA_30234_folding [cell envelope] => r 1581 fwd complex [cytoplasm]. r_1581_fwd_complex_formation, no gene assigned.
- KLMA_30234_folding [cell envelope] => r 1581 rvs complex [cytoplasm]. r_1581_rvs_complex_formation, no gene assigned.
- KLMA_30234_folding [cell envelope] => r 1596 fwd complex [cytoplasm]. r_1596_fwd_complex_formation, no gene assigned.
- KLMA_30234_folding [cell envelope] => r 1596 rvs complex [cytoplasm]. r_1596_rvs_complex_formation, no gene assigned.
- KLMA_30234_folding [cell envelope] => r 1621 fwd complex [cytoplasm]. r_1621_fwd_complex_formation, no gene assigned.
- KLMA_30234_folding [cell envelope] => r 1621 rvs complex [cytoplasm]. r_1621_rvs_complex_formation, no gene assigned.
- KLMA_30234_folding [cell envelope] => r 1630 fwd complex [cytoplasm]. r_1630_fwd_complex_formation, no gene assigned.